One subsystem of AGORA2 Enterococcus gallinarum EG2, a genome-scale metabolic model of Enterococcus gallinarum EG2, version 2.01: 14 reactions and 21 genes.

- L-aspartate + ATP -> 4-Phospho-L-aspartate + ADP in the cytosol. aspartate kinase, irreversible, encoded by 565653.4.1493.peg.
- L-Aspartate 4-semialdehyde + Nicotinamide adenine dinucleotide phosphate + hydrogenphosphate <-> 4-Phospho-L-aspartate + proton + Nicotinamide adenine dinucleotide phosphate - reduced in the cytosol. aspartate-semialdehyde dehydrogenase (EC 1.2.1.11), encoded by 565653.4.2507_2.peg. MetaNetX MNXR832.
- Choline + Nicotinamide adenine dinucleotide -> betaine aldehyde + proton + Nicotinamide adenine dinucleotide - reduced in the cytosol. choline dehydrogenase (EC 1.1.1.-, 1.1.1.1), encoded by g.2381.peg.1511 or g.2381.peg.527. Rhea 33054; KEGG R08557; MetaNetX MNXR96697.
- Hydrogen sulfide + L-serine -> L-cysteine + Water in the cytosol. L-Serine hydro-lyase (adding homocysteine), encoded by g.2381.peg.1636. MetaNetX MNXR35532.
- S-Aminomethyldihydrolipoylprotein + 5,6,7,8-Tetrahydrofolate -> Dihydrolipolprotein + 5,10-Methylenetetrahydrofolate + Ammonium in the cytosol. glycine cleavage complex (EC 2.1.2.10), encoded by ((g.2381.peg.1537)) or ((g.2381.peg.487)). MetaNetX MNXR82977.
- Dihydrolipolprotein + Nicotinamide adenine dinucleotide -> proton + Lipoylprotein + Nicotinamide adenine dinucleotide - reduced in the cytosol. glycine-cleavage complex (EC 1.8.1.4), encoded by ((g.2381.peg.1537)) or ((g.2381.peg.1537)). MetaNetX MNXR2572.
- L-serine + 5,6,7,8-Tetrahydrofolate <-> Glycine + Water + 5,10-Methylenetetrahydrofolate in the cytosol. Glycine Hydroxymethyltransferase, Reversible (EC 2.1.2.1), encoded by 565653.4.2348.peg. Rhea 15484; KEGG R00945; MetaNetX MNXR100142.
- L-homoserine + Nicotinamide adenine dinucleotide <-> L-Aspartate 4-semialdehyde + proton + Nicotinamide adenine dinucleotide - reduced in the cytosol. homoserine dehydrogenase (NADH) (EC 1.1.1.3), encoded by 565653.4.953.peg. MetaNetX MNXR3044.
- L-homoserine + Nicotinamide adenine dinucleotide phosphate <-> L-Aspartate 4-semialdehyde + proton + Nicotinamide adenine dinucleotide phosphate - reduced in the cytosol. homoserine dehydrogenase (NADPH) (EC 1.1.1.3), encoded by 565653.4.953.peg. MetaNetX MNXR3045.
- ATP + L-homoserine -> ADP + proton + O-phosphonato-L-homoserine(2-) in the cytosol. homoserine kinase (EC 2.7.1.39), encoded by 565653.4.955_6.peg. Rhea 13988; KEGG R01771; MetaNetX MNXR100737.
- Water + O-phosphonato-L-homoserine(2-) -> hydrogenphosphate + L-threonine in the cytosol. Threonine Synthase (EC 4.2.3.1), encoded by 565653.4.954.peg. KEGG R01466; MetaNetX MNXR104846.
- L-threonine -> 2-Oxobutanoate + Ammonium in the cytosol. L-Threonine Deaminase (EC 4.3.1.19), encoded by 565653.4.1087_1.peg or 565653.4.1292_2.peg. KEGG R00996; MetaNetX MNXR104714.
- 3-Phospho-D-glycerate + Nicotinamide adenine dinucleotide <-> 3-phosphonatooxypyruvate(3-) + proton + Nicotinamide adenine dinucleotide - reduced in the cytosol. 3-Phospho-D-glycerateNAD+ 2-oxidoreductase (EC 1.1.1.95), encoded by 565653.4.1175.peg or 565653.4.2496.peg or 565653.4.2599.peg or 565653.4.304.peg or 565653.4.414.peg or 565653.4.704.peg or 565653.4.785.peg. MetaNetX MNXR4184.
- 3-phosphonatooxypyruvate(3-) + L-glutamate -> 2-Oxoglutarate + O-Phospho-L-serine in the cytosol. Phosphoserine Transaminase (EC 2.6.1.52), encoded by 565653.4.2495_2.peg. Rhea 14332; KEGG R04173; MetaNetX MNXR103225.

Genes: 565653.4.2507_2.peg, 565653.4.1493.peg, g.2381.peg.1511, g.2381.peg.527, g.2381.peg.1636, g.2381.peg.1537, g.2381.peg.487, 565653.4.2348.peg, 565653.4.953.peg, 565653.4.955_6.peg, 565653.4.1175.peg, 565653.4.2496.peg, 565653.4.2599.peg, 565653.4.304.peg, 565653.4.414.peg, 565653.4.704.peg, 565653.4.785.peg, 565653.4.2495_2.peg, 565653.4.1087_1.peg, 565653.4.1292_2.peg, 565653.4.954.peg

Subsystem: Glycine, serine, alanine, and threonine metabolism